One subsystem of Path2Models BMID000000141166, a genome-scale metabolic model of Helicobacter pylori (strain SJM180): 16 reactions and 9 genes.
The model assigns no subsystems; reactions are grouped by the KEGG pathway of their KEGG reaction, so a group may be only a fragment of its pathway. Arrows are two-way because the pipeline did not curate directions.

- H(+) + (6R)-5,10-methylenetetrahydrofolate + dUMP + NADPH <-> dTMP + NADP(+) + (6S)-5,6,7,8-tetrahydrofolate in the intracellular. 5,10-methylenetetrahydrofolate,NADPH:dUMP C-methyltransferase (EC 2.1.1.148), encoded by HPSJM_07820 or MetaCyc_GH29_1548_MONOMER.
- (6R)-5,10-methylenetetrahydrofolate + dUMP <-> dTMP + dihydrofolate(2-) in the intracellular. 5,10-Methylenetetrahydrofolate:dUMP C-methyltransferase (EC 2.1.1.45), no gene assigned.
- H(+) + dihydrofolate(2-) + NADPH <-> NADP(+) + (6S)-5,6,7,8-tetrahydrofolate in the intracellular. 5,6,7,8-tetrahydrofolate:NADP+ oxidoreductase (EC 1.5.1.3), no gene assigned.
- (6R)-5,10-methylenetetrahydrofolate + NADP(+) <-> (6R)-5,10-methenyltetrahydrofolate + NADPH in the intracellular. 5,10-methylenetetrahydrofolate:NADP+ oxidoreductase (EC 1.5.1.5), encoded by HPSJM_02920 or MetaCyc_GH29_576_MONOMER.
- H2O + (6R)-5,10-methenyltetrahydrofolate <-> H(+) + 10-formyltetrahydrofolate(2-) in the intracellular. 5,10-Methenyltetrahydrofolate 5-hydrolase (decyclizing) (EC 3.5.4.9, 6.3.4.3), encoded by HPSJM_02920 or MetaCyc_GH29_576_MONOMER.
- H2O + 10-formyltetrahydrofolate(2-) <-> H(+) + formate + (6S)-5,6,7,8-tetrahydrofolate in the intracellular. 10-Formyltetrahydrofolate amidohydrolase (EC 3.5.1.10), encoded by HPSJM_07285 or MetaCyc_GH29_1441_MONOMER.
- ATP + formate + (6S)-5,6,7,8-tetrahydrofolate <-> 10-formyltetrahydrofolate(2-) + ADP + phosphate in the intracellular. Formate:tetrahydrofolate ligase (ADP-forming) (EC 3.5.4.9, 6.3.4.3), no gene assigned.
- (6S)-5,6,7,8-tetrahydrofolate + N-formylmethionyl-tRNA(fMet) <-> 10-formyltetrahydrofolate(2-) + Met-tRNA(Met) in the intracellular. 10-Formyltetrahydrofolate:L-methionyl-tRNA N-formyltransferase (EC 2.1.2.9), encoded by HPSJM_05655.
- (6R)-5,10-methylenetetrahydrofolate + H2O + glycine <-> L-serine + (6S)-5,6,7,8-tetrahydrofolate in the intracellular. 5,10-Methylenetetrahydrofolate:glycine hydroxymethyltransferase (EC 2.1.2.1), encoded by HPSJM_01005 or MetaCyc_GH29_195_MONOMER.
- D-alanine zwitterion + (6R)-5,10-methylenetetrahydrofolate + H2O <-> 2-methylserine zwitterion + (6S)-5,6,7,8-tetrahydrofolate in the intracellular. 5,10-Methylenetetrahydrofolate:D-alanine 2-hydroxymethyltransferase (EC 2.1.2.7), encoded by HPSJM_01005.
- NH4(+) + dihydrolipoylprotein + (6R)-5,10-methylenetetrahydrofolate <-> (6S)-5,6,7,8-tetrahydrofolate + S(8)-aminomethyldihydrolipoylprotein in the intracellular. S-aminomethyldihydrolipoylprotein:(6S)-tetrahydrofolate aminomethyltransferase (ammonia-forming) (EC 2.1.2.10), encoded by HPSJM_01005.
- H(+) + 5-methyltetrahydrofolate(2-) + dimethyl sulfide <-> trimethylsulfonium + (6S)-5,6,7,8-tetrahydrofolate in the intracellular. Trimethylsulfonium:tetrahydrofolate N-methyltransferase (EC 2.1.1.19), no gene assigned.
- L-methionine zwitterion + (6S)-5,6,7,8-tetrahydrofolate <-> homocysteine zwitterion + 5-methyltetrahydrofolate(2-) in the intracellular. 5-Methyltetrahydrofolate:L-homocysteine S-methyltransferase (EC 2.1.1.13, 2.1.1.14), no gene assigned.
- 2 H(+) + 2 reduced ferredoxin + (6R)-5,10-methylenetetrahydrofolate <-> 2 oxidized ferredoxin + 5-methyltetrahydrofolate(2-) in the intracellular. 5-methyltetrahydrofolate:ferredoxin oxidoreductase (EC 1.5.7.1), no gene assigned.
- H(+) + NADH(2-) + (6R)-5,10-methylenetetrahydrofolate <-> 5-methyltetrahydrofolate(2-) + NAD(+) in the intracellular. 5-methyltetrahydrofolate:NAD+ oxidoreductase (EC 1.5.1.20), no gene assigned.
- (6R)-5,10-methylenetetrahydrofolate + NAD(+) <-> NADH(2-) + (6R)-5,10-methenyltetrahydrofolate in the intracellular. 5,10-methylenetetrahydrofolate:NAD+ oxidoreductase (EC 1.5.1.15, 1.5.1.5), encoded by HPSJM_02920 or MetaCyc_GH29_576_MONOMER.

Subsystem: One carbon pool by folate